A KEGG organism pathway
Organism: Mycobacterium mantenii (Prokaryotes > Bacteria > Actinomycetota > Mycobacterium)
Projected from a reference pathway through KEGG orthologs, so not all of it need apply to this organism.

Reaction sequence 1
Step 1: Pyruvate => (S)-2-Acetolactate. (S)-2-Acetolactate + CO2 <=> 2 Pyruvate (R00226, EC 2.2.1.6). Catalysed by acetolactate synthase I/II/III large subunit: ilvB (MMAN_01120), MMAN_01550, MMAN_31280, MMAN_36570, MMAN_38510, ilvX (MMAN_48520); acetolactate synthase I/III small subunit: ilvH (MMAN_01130).
Step 2: (S)-2-Acetolactate <=> 3-Hydroxy-3-methyl-2-oxobutanoic acid (R05071, EC 1.1.1.86). Catalysed by ketol-acid reductoisomerase: ilvC (MMAN_01140).
Step 3: 3-Hydroxy-3-methyl-2-oxobutanoic acid => (R)-2,3-Dihydroxy-3-methylbutanoate. (R)-2,3-Dihydroxy-3-methylbutanoate + NADP+ <=> 3-Hydroxy-3-methyl-2-oxobutanoic acid + NADPH + H+ (R04440, EC 1.1.1.86). Catalysed by ketol-acid reductoisomerase: ilvC.
* Alternative to steps 2-3: (S)-2-Acetolactate => (R)-2,3-Dihydroxy-3-methylbutanoate. (R)-2,3-Dihydroxy-3-methylbutanoate + NADP+ <=> (S)-2-Acetolactate + NADPH + H+ (R04439, EC 1.1.1.86). Catalysed by ketol-acid reductoisomerase: ilvC.
Step 4: (R)-2,3-Dihydroxy-3-methylbutanoate => 3-Methyl-2-oxobutanoic acid. (R)-2,3-Dihydroxy-3-methylbutanoate <=> 3-Methyl-2-oxobutanoic acid + H2O (R04441, EC 4.2.1.9). Catalysed by dihydroxy-acid dehydratase: ilvD (MMAN_37090).
Step 5: 3-Methyl-2-oxobutanoic acid <=> L-Valine. L-Valine + 2-Oxoglutarate <=> 3-Methyl-2-oxobutanoic acid + L-Glutamate (R01214, EC 2.6.1.42). Catalysed by branched-chain amino acid aminotransferase: MMAN_16030, ilvE (MMAN_17420).
Step 6: New starting compound: 2-Oxobutanoate => (S)-2-Aceto-2-hydroxybutanoate. Pyruvate + 2-Oxobutanoate <=> (S)-2-Aceto-2-hydroxybutanoate + CO2 (R08648, EC 2.2.1.6). Catalysed by acetolactate synthase I/II/III large subunit: ilvB, MMAN_01550, MMAN_31280, MMAN_36570, MMAN_38510, ilvX; acetolactate synthase I/III small subunit: ilvH.
Step 7: (S)-2-Aceto-2-hydroxybutanoate <=> (R)-3-Hydroxy-3-methyl-2-oxopentanoate (R05069, EC 1.1.1.86). Catalysed by ketol-acid reductoisomerase: ilvC.
Step 8: (R)-3-Hydroxy-3-methyl-2-oxopentanoate => (R)-2,3-Dihydroxy-3-methylpentanoate. (R)-2,3-Dihydroxy-3-methylpentanoate + NADP+ <=> (R)-3-Hydroxy-3-methyl-2-oxopentanoate + NADPH + H+ (R05068, EC 1.1.1.86). Catalysed by ketol-acid reductoisomerase: ilvC.
Step 9: (R)-2,3-Dihydroxy-3-methylpentanoate => (S)-3-Methyl-2-oxopentanoic acid. (R)-2,3-Dihydroxy-3-methylpentanoate <=> (S)-3-Methyl-2-oxopentanoic acid + H2O (R05070, EC 4.2.1.9). Catalysed by dihydroxy-acid dehydratase: ilvD.
Step 10: (S)-3-Methyl-2-oxopentanoic acid <=> L-Isoleucine. L-Isoleucine + 2-Oxoglutarate <=> (S)-3-Methyl-2-oxopentanoic acid + L-Glutamate (R02199, EC 2.6.1.42). Catalysed by branched-chain amino acid aminotransferase: MMAN_16030, ilvE.

Reaction sequence 2
Step 1: L-Aspartate => 4-Phospho-L-aspartate. ATP + L-Aspartate <=> ADP + 4-Phospho-L-aspartate (R00480, EC 2.7.2.4). Catalysed by aspartate kinase: ask (MMAN_46200).
Step 2: 4-Phospho-L-aspartate => L-Aspartate 4-semialdehyde. L-Aspartate 4-semialdehyde + Orthophosphate + NADP+ <=> 4-Phospho-L-aspartate + NADPH + H+ (R02291, EC 1.2.1.11). Catalysed by aspartate-semialdehyde dehydrogenase: asd (MMAN_46210).
Step 3: L-Aspartate 4-semialdehyde => (2S,4S)-4-Hydroxy-2,3,4,5-tetrahydrodipicolinate. L-Aspartate 4-semialdehyde + Pyruvate <=> (2S,4S)-4-Hydroxy-2,3,4,5-tetrahydrodipicolinate + H2O (R10147, EC 4.3.3.7). Catalysed by 4-hydroxy-tetrahydrodipicolinate synthase: dapA (MMAN_03280), MMAN_05610, MMAN_25200.
Step 4: (2S,4S)-4-Hydroxy-2,3,4,5-tetrahydrodipicolinate => 2,3,4,5-Tetrahydrodipicolinate. 2,3,4,5-Tetrahydrodipicolinate + NAD+ + H2O <=> (2S,4S)-4-Hydroxy-2,3,4,5-tetrahydrodipicolinate + NADH + H+ (R04198, EC 1.17.1.8). Catalysed by 4-hydroxy-tetrahydrodipicolinate reductase: dapB_1 (MMAN_03040), dapB_2 (MMAN_03090). Alternatively: 2,3,4,5-Tetrahydrodipicolinate + NADP+ + H2O <=> (2S,4S)-4-Hydroxy-2,3,4,5-tetrahydrodipicolinate + NADPH + H+ (R04199, EC 1.17.1.8). Catalysed by 4-hydroxy-tetrahydrodipicolinate reductase: dapB_1, dapB_2.
Step 5: 2,3,4,5-Tetrahydrodipicolinate => N-Succinyl-2-L-amino-6-oxoheptanedioate. Succinyl-CoA + 2,3,4,5-Tetrahydrodipicolinate + H2O <=> CoA + N-Succinyl-2-L-amino-6-oxoheptanedioate (R04365, EC 2.3.1.117). Catalysed by 2,3,4,5-tetrahydropyridine-2,6-dicarboxylate N-succinyltransferase: dapD (MMAN_27490).
Step 6: N-Succinyl-2-L-amino-6-oxoheptanedioate => N-Succinyl-LL-2,6-diaminoheptanedioate. N-Succinyl-LL-2,6-diaminoheptanedioate + 2-Oxoglutarate <=> N-Succinyl-2-L-amino-6-oxoheptanedioate + L-Glutamate (R04475, EC 2.6.1.17). Catalysed by acetylornithine/N-succinyldiaminopimelate aminotransferase: argD (MMAN_08990); N-succinyldiaminopimelate aminotransferase: MMAN_51430.
Step 7: N-Succinyl-LL-2,6-diaminoheptanedioate => LL-2,6-Diaminoheptanedioate. N-Succinyl-LL-2,6-diaminoheptanedioate + H2O <=> Succinate + LL-2,6-Diaminoheptanedioate (R02734, EC 3.5.1.18). Catalysed by succinyl-diaminopimelate desuccinylase: dapE (MMAN_27460).
Step 8: LL-2,6-Diaminoheptanedioate <=> meso-2,6-Diaminoheptanedioate (R02735, EC 5.1.1.7). Catalysed by diaminopimelate epimerase: dapF (MMAN_03520).
Step 9: meso-2,6-Diaminoheptanedioate => L-Lysine. meso-2,6-Diaminoheptanedioate <=> L-Lysine + CO2 (R00451, EC 4.1.1.20). Catalysed by diaminopimelate decarboxylase: lysA_1 (MMAN_25980), lysA_2 (MMAN_53780).

Reaction sequence 3 (genes listed for only part of it)
Step 1: L-Aspartate => 4-Phospho-L-aspartate. Reaction R00480 (ask), as in step 1 of reaction sequence 2.
Step 2: 4-Phospho-L-aspartate => L-Aspartate 4-semialdehyde. Reaction R02291 (asd), as in step 2 of reaction sequence 2.
Step 3: L-Aspartate 4-semialdehyde => L-Homoserine. L-Homoserine + NAD+ <=> L-Aspartate 4-semialdehyde + NADH + H+ (R01773, EC 1.1.1.3). Catalysed by homoserine dehydrogenase: hom (MMAN_25970). Alternatively: L-Homoserine + NADP+ <=> L-Aspartate 4-semialdehyde + NADPH + H+ (R01775, EC 1.1.1.3). Catalysed by homoserine dehydrogenase: hom.
Step 4: L-Homoserine => O-Succinyl-L-homoserine. Succinyl-CoA + L-Homoserine <=> CoA + O-Succinyl-L-homoserine (R01777, EC 2.3.1.46). Catalysed by homoserine O-acetyltransferase/O-succinyltransferase: metX (MMAN_29910).
Step 5: O-Succinyl-L-homoserine => L-Cystathionine. O-Succinyl-L-homoserine + L-Cysteine <=> L-Cystathionine + Succinate (R03260, EC 2.5.1.48). Catalysed by cystathionine gamma-synthase: metB (MMAN_54350).
Step 6: From the product of step 3: L-Homoserine => O-Phospho-L-homoserine. ATP + L-Homoserine <=> ADP + O-Phospho-L-homoserine (R01771, EC 2.7.1.39). Catalysed by homoserine kinase: thrB (MMAN_25950).
Step 7: O-Phospho-L-homoserine => L-Cystathionine. Reaction R13363. No gene is listed for this step.
Step 8: L-Cystathionine => L-Homocysteine. L-Cystathionine + H2O <=> L-Homocysteine + Ammonia + Pyruvate (R01286, EC 4.4.1.13). Catalysed by cysteine-S-conjugate beta-lyase: MMAN_19050.
Step 9: L-Homocysteine => L-Methionine. 5-Methyltetrahydrofolate + L-Homocysteine <=> Tetrahydrofolate + L-Methionine (R00946, EC 2.1.1.13). Catalysed by 5-methyltetrahydrofolate--homocysteine methyltransferase: MMAN_15900. Alternatively: 5-Methyltetrahydropteroyltri-L-glutamate + L-Homocysteine <=> Tetrahydropteroyltri-L-glutamate + L-Methionine (R04405, EC 2.1.1.14). Catalysed by 5-methyltetrahydropteroyltriglutamate--homocysteine methyltransferase: metE (MMAN_28340).

Reaction sequence 4
Step 1: 5-Phospho-alpha-D-ribose 1-diphosphate => 1-(5-Phospho-D-ribosyl)-ATP. 1-(5-Phospho-D-ribosyl)-ATP + Diphosphate <=> ATP + 5-Phospho-alpha-D-ribose 1-diphosphate (R01071, EC 2.4.2.17). Catalysed by ATP phosphoribosyltransferase: hisG (MMAN_15750).
Step 2: 1-(5-Phospho-D-ribosyl)-ATP => Phosphoribosyl-AMP. 1-(5-Phospho-D-ribosyl)-ATP + H2O <=> Phosphoribosyl-AMP + Diphosphate (R04035, EC 3.6.1.31). Catalysed by phosphoribosyl-ATP pyrophosphohydrolase: hisE (MMAN_15760).
Step 3: Phosphoribosyl-AMP => 5-(5-Phospho-D-ribosylaminoformimino)-1-(5-phosphoribosyl)-imidazole-4-carboxamide. Phosphoribosyl-AMP + H2O <=> 5-(5-Phospho-D-ribosylaminoformimino)-1-(5-phosphoribosyl)-imidazole-4-carboxamide (R04037, EC 3.5.4.19). Catalysed by phosphoribosyl-AMP cyclohydrolase: hisI (MMAN_08400).
Step 4: 5-(5-Phospho-D-ribosylaminoformimino)-1-(5-phosphoribosyl)-imidazole-4-carboxamide <=> N-(5'-Phospho-D-1'-ribulosylformimino)-5-amino-1-(5''-phospho-D-ribosyl)-4-imidazolecarboxamide (R04640, EC 5.3.1.16). Catalysed by phosphoribosyl isomerase A: priA_2 (MMAN_08370).
Step 5: N-(5'-Phospho-D-1'-ribulosylformimino)-5-amino-1-(5''-phospho-D-ribosyl)-4-imidazolecarboxamide => D-erythro-1-(Imidazol-4-yl)glycerol 3-phosphate. N-(5'-Phospho-D-1'-ribulosylformimino)-5-amino-1-(5''-phospho-D-ribosyl)-4-imidazolecarboxamide + L-Glutamine <=> D-erythro-1-(Imidazol-4-yl)glycerol 3-phosphate + 1-(5'-Phosphoribosyl)-5-amino-4-imidazolecarboxamide + L-Glutamate (R04558, EC 4.3.2.10). Catalysed by imidazole glycerol-phosphate synthase subunit HisF: hisF (MMAN_08390); imidazole glycerol-phosphate synthase subunit HisH: hisH (MMAN_08360).
Step 6: D-erythro-1-(Imidazol-4-yl)glycerol 3-phosphate => 3-(Imidazol-4-yl)-2-oxopropyl phosphate. D-erythro-1-(Imidazol-4-yl)glycerol 3-phosphate <=> 3-(Imidazol-4-yl)-2-oxopropyl phosphate + H2O (R03457, EC 4.2.1.19). Catalysed by imidazoleglycerol-phosphate dehydratase: hisB (MMAN_08350).
Step 7: 3-(Imidazol-4-yl)-2-oxopropyl phosphate => L-Histidinol phosphate. L-Histidinol phosphate + 2-Oxoglutarate <=> 3-(Imidazol-4-yl)-2-oxopropyl phosphate + L-Glutamate (R03243, EC 2.6.1.9). Catalysed by histidinol-phosphate aminotransferase: hisC (MMAN_08340), MMAN_17820, MMAN_31250, pat (MMAN_45050).
Step 8: L-Histidinol phosphate => L-Histidinol. L-Histidinol phosphate + H2O <=> L-Histidinol + Orthophosphate (R03013, EC 3.1.3.15). Catalysed by histidinol-phosphatase: MMAN_56420.
Step 9: L-Histidinol => L-Histidinal. L-Histidinol + NAD+ <=> L-Histidinal + NADH + H+ (R03012, EC 1.1.1.23). Catalysed by histidinol dehydrogenase: hisD (MMAN_08330).
Step 10: L-Histidinal => L-Histidine. L-Histidinal + H2O + NAD+ <=> L-Histidine + NADH + H+ (R01163, EC 1.1.1.23). Catalysed by histidinol dehydrogenase: hisD.

Reaction sequence 5
Step 1: Glycerone phosphate <=> D-Glyceraldehyde 3-phosphate. D-Glyceraldehyde 3-phosphate <=> Glycerone phosphate (R01015, EC 5.3.1.1). Catalysed by triosephosphate isomerase (TIM): tpiA (MMAN_06750).
Step 2: D-Glyceraldehyde 3-phosphate <=> 3-Phospho-D-glyceroyl phosphate. D-Glyceraldehyde 3-phosphate + Orthophosphate + NAD+ <=> 3-Phospho-D-glyceroyl phosphate + NADH + H+ (R01061, EC 1.2.1.12). Catalysed by glyceraldehyde 3-phosphate dehydrogenase (phosphorylating): gapA (MMAN_06730).
Step 3: 3-Phospho-D-glyceroyl phosphate <=> 3-Phospho-D-glycerate. ATP + 3-Phospho-D-glycerate <=> ADP + 3-Phospho-D-glyceroyl phosphate (R01512, EC 2.7.2.3). Catalysed by phosphoglycerate kinase: pgk (MMAN_06740).
Step 4: 3-Phospho-D-glycerate <=> 2-Phospho-D-glycerate. 2-Phospho-D-glycerate <=> 3-Phospho-D-glycerate (R01518, EC 5.4.2.11). Catalysed by 2,3-bisphosphoglycerate-dependent phosphoglycerate mutase: gpmA (MMAN_33800).
Step 5: 2-Phospho-D-glycerate <=> Phosphoenolpyruvate. 2-Phospho-D-glycerate <=> Phosphoenolpyruvate + H2O (R00658, EC 4.2.1.11). Catalysed by enolase 1/2/3: eno_1 (MMAN_53820), eno_2 (MMAN_57410).
Step 6: Phosphoenolpyruvate => Pyruvate. ATP + Pyruvate <=> ADP + Phosphoenolpyruvate (R00200, EC 2.7.1.40). Catalysed by pyruvate kinase: pykA (MMAN_08500).

Reaction sequence 6
Step 1: L-Glutamate => N-Acetyl-L-glutamate. Acetyl-CoA + L-Glutamate <=> CoA + N-Acetyl-L-glutamate (R00259, EC 2.3.1.1). Catalysed by amino-acid N-acetyltransferase: MMAN_03340; glutamate N-acetyltransferase / amino-acid N-acetyltransferase: argJ (MMAN_08970); N-acetylglutamate synthase: MMAN_34510.
Step 2: N-Acetyl-L-glutamate => N-Acetyl-L-glutamate 5-phosphate. ATP + N-Acetyl-L-glutamate <=> ADP + N-Acetyl-L-glutamate 5-phosphate (R02649, EC 2.7.2.8). Catalysed by acetylglutamate kinase: argB (MMAN_08980).
Step 3: N-Acetyl-L-glutamate 5-phosphate => N-Acetyl-L-glutamate 5-semialdehyde. N-Acetyl-L-glutamate 5-semialdehyde + Orthophosphate + NADP+ <=> N-Acetyl-L-glutamate 5-phosphate + NADPH + H+ (R03443, EC 1.2.1.38). Catalysed by N-acetyl-gamma-glutamyl-phosphate reductase: argC (MMAN_08960).
Step 4: N-Acetyl-L-glutamate 5-semialdehyde => N-Acetylornithine. N-Acetylornithine + 2-Oxoglutarate <=> N-Acetyl-L-glutamate 5-semialdehyde + L-Glutamate (R02283, EC 2.6.1.11). Catalysed by acetylornithine/N-succinyldiaminopimelate aminotransferase: argD.
Step 5: N-Acetylornithine => L-Ornithine. N-Acetylornithine + L-Glutamate <=> L-Ornithine + N-Acetyl-L-glutamate (R02282, EC 2.3.1.35). Catalysed by glutamate N-acetyltransferase / amino-acid N-acetyltransferase: argJ.

Reaction sequence 7
Step 1: D-Fructose 6-phosphate + D-Glyceraldehyde 3-phosphate <=> D-Erythrose 4-phosphate + D-Xylulose 5-phosphate (R01067, EC 2.2.1.1). Catalysed by transketolase: tkt (MMAN_06850).
Step 2: D-Erythrose 4-phosphate + D-Fructose 6-phosphate <=> Sedoheptulose 7-phosphate + D-Glyceraldehyde 3-phosphate. Sedoheptulose 7-phosphate + D-Glyceraldehyde 3-phosphate <=> D-Erythrose 4-phosphate + D-Fructose 6-phosphate (R08575, EC 2.2.1.2). Catalysed by transaldolase: tal (MMAN_06840).
Step 3: Sedoheptulose 7-phosphate + D-Glyceraldehyde 3-phosphate <=> D-Ribose 5-phosphate + D-Xylulose 5-phosphate (R01641, EC 2.2.1.1). Catalysed by transketolase: tkt.
Step 4: D-Xylulose 5-phosphate <=> D-Ribulose 5-phosphate. D-Ribulose 5-phosphate <=> D-Xylulose 5-phosphate (R01529, EC 5.1.3.1). Catalysed by ribulose-phosphate 3-epimerase: rpe (MMAN_06330).
Step 5: D-Ribulose 5-phosphate <=> D-Ribose 5-phosphate. D-Ribose 5-phosphate <=> D-Ribulose 5-phosphate (R01056, EC 5.3.1.6). Catalysed by ribose 5-phosphate isomerase B: rpiB (MMAN_23970).

Reaction sequence 8
Step 1: 3-Phospho-D-glycerate <=> 3-Phosphonooxypyruvate. 3-Phospho-D-glycerate + NAD+ <=> 3-Phosphonooxypyruvate + NADH + H+ (R01513, EC 1.1.1.95). Catalysed by D-3-phosphoglycerate dehydrogenase / 2-oxoglutarate reductase: serA (MMAN_01170), serA2 (MMAN_31430).
Step 2: 3-Phosphonooxypyruvate <=> O-Phospho-L-serine. O-Phospho-L-serine + 2-Oxoglutarate <=> 3-Phosphonooxypyruvate + L-Glutamate (R04173, EC 2.6.1.52). Catalysed by phosphoserine aminotransferase: serC (MMAN_51830).
Step 3: O-Phospho-L-serine => L-Serine. O-Phospho-L-serine + H2O <=> L-Serine + Orthophosphate (R00582, EC 3.1.3.3). Catalysed by phosphoserine phosphatase: MMAN_00490, MMAN_58360.

Reaction sequence 9
Step 1: Oxaloacetate + Acetyl-CoA => Citrate. Citrate + CoA <=> Acetyl-CoA + H2O + Oxaloacetate (R00351, EC 2.3.3.1, 2.3.3.5). Catalysed by citrate synthase: MMAN_45550, citA (MMAN_51890), gltA2 (MMAN_51910).
Step 2: Citrate => Isocitrate. Citrate <=> cis-Aconitate + H2O (R01325, EC 4.2.1.3). Catalysed by aconitate hydratase: acn (MMAN_07110), MMAN_17780, MMAN_20830. Then: Isocitrate <=> cis-Aconitate + H2O (R01900, EC 4.2.1.3). Catalysed by aconitate hydratase: acn, MMAN_17780, MMAN_20830. Alternatively: Citrate <=> Isocitrate (R01324, EC 4.2.1.3). Catalysed by aconitate hydratase: acn, MMAN_17780, MMAN_20830.
Step 3: Isocitrate => 2-Oxoglutarate. Isocitrate + NADP+ <=> Oxalosuccinate + NADPH + H+ (R01899, EC 1.1.1.42). Catalysed by isocitrate dehydrogenase: icd (MMAN_29880), icd2 (MMAN_29890). Then: Oxalosuccinate <=> 2-Oxoglutarate + CO2 (R00268, EC 1.1.1.42). Catalysed by isocitrate dehydrogenase: icd, icd2. Alternatively: Isocitrate + NADP+ <=> 2-Oxoglutarate + CO2 + NADPH + H+ (R00267, EC 1.1.1.42). Catalysed by isocitrate dehydrogenase: icd, icd2.

Reaction sequence 10
Step 1: L-Glutamate => L-Glutamyl 5-phosphate. ATP + L-Glutamate <=> ADP + L-Glutamyl 5-phosphate (R00239, EC 2.7.2.11). Catalysed by glutamate 5-kinase: proB (MMAN_23740).
Step 2: L-Glutamyl 5-phosphate => L-Glutamate 5-semialdehyde. L-Glutamate 5-semialdehyde + Orthophosphate + NADP+ <=> L-Glutamyl 5-phosphate + NADPH + H+ (R03313, EC 1.2.1.41). Catalysed by glutamate-5-semialdehyde dehydrogenase: proA (MMAN_23570).
Step 3: L-Glutamate 5-semialdehyde => (S)-1-Pyrroline-5-carboxylate. L-Glutamate 5-semialdehyde <=> (S)-1-Pyrroline-5-carboxylate + H2O (R03314). Non-enzymatic.
Step 4: (S)-1-Pyrroline-5-carboxylate => L-Proline. L-Proline + NADP+ <=> (S)-1-Pyrroline-5-carboxylate + NADPH + H+ (R01251, EC 1.5.1.2). Catalysed by pyrroline-5-carboxylate reductase: proC (MMAN_33680).

Reaction sequence 11
Step 1: Carbamoyl phosphate + L-Ornithine => L-Citrulline. Carbamoyl phosphate + L-Ornithine <=> Orthophosphate + L-Citrulline (R01398, EC 2.1.3.3). Catalysed by ornithine carbamoyltransferase: argF (MMAN_09000).
Step 2: L-Citrulline + L-Aspartate => N-(L-Arginino)succinate. ATP + L-Citrulline + L-Aspartate <=> AMP + Diphosphate + N-(L-Arginino)succinate (R01954, EC 6.3.4.5). Catalysed by argininosuccinate synthase: argG (MMAN_09020).
Step 3: N-(L-Arginino)succinate => L-Arginine + Fumarate. N-(L-Arginino)succinate <=> Fumarate + L-Arginine (R01086, EC 4.3.2.1). Catalysed by argininosuccinate lyase: argH (MMAN_09030).

Reaction sequence 12
Step 1: L-Serine => O-Acetyl-L-serine. L-Serine + Acetyl-CoA <=> O-Acetyl-L-serine + CoA (R00586, EC 2.3.1.30). Catalysed by serine O-acetyltransferase: cysE (MMAN_20250).
Step 2: O-Acetyl-L-serine + Hydrogen sulfide => L-Cysteine. O-Acetyl-L-serine + Hydrogen sulfide <=> L-Cysteine + Acetate (R00897, EC 2.5.1.47). Catalysed by cysteine synthase: cysK1 (MMAN_20240), MMAN_46790.

Reaction sequence 13
Step 1: L-Serine + L-Homocysteine => L-Cystathionine. L-Serine + L-Homocysteine <=> L-Cystathionine + H2O (R01290, EC 4.2.1.22). Catalysed by cystathionine beta-synthase: cbs (MMAN_54330).
Step 2: L-Cystathionine => L-Cysteine. L-Cystathionine + H2O <=> L-Cysteine + Ammonia + 2-Oxobutanoate (R01001, EC 4.4.1.1). Catalysed by cystathionine gamma-lyase: MMAN_00980.

Reaction sequence 14 (genes listed for only part of it)
Step 1: Phosphoenolpyruvate + D-Erythrose 4-phosphate => 2-Dehydro-3-deoxy-D-arabino-heptonate 7-phosphate. Phosphoenolpyruvate + D-Erythrose 4-phosphate + H2O <=> 2-Dehydro-3-deoxy-D-arabino-heptonate 7-phosphate + Orthophosphate (R01826, EC 2.5.1.54). Catalysed by 3-deoxy-7-phosphoheptulonate synthase: aroG (MMAN_17070), MMAN_20650.
Step 2: 2-Dehydro-3-deoxy-D-arabino-heptonate 7-phosphate => 3-Dehydroquinate. 2-Dehydro-3-deoxy-D-arabino-heptonate 7-phosphate <=> 3-Dehydroquinate + Orthophosphate (R03083, EC 4.2.3.4). Catalysed by 3-dehydroquinate synthase: aroB (MMAN_05860).
Step 3: 3-Dehydroquinate => 3-Dehydroshikimate. 3-Dehydroquinate <=> 3-Dehydroshikimate + H2O (R03084, EC 4.2.1.10). Catalysed by 3-dehydroquinate dehydratase II: aroQ (MMAN_05870).
Step 4: 3-Dehydroshikimate => Shikimate. Reaction R02413. No gene is listed for this step.
Step 5: Shikimate => Shikimate 3-phosphate. ATP + Shikimate <=> ADP + Shikimate 3-phosphate (R02412, EC 2.7.1.71). Catalysed by shikimate kinase: aroK_1 (MMAN_05850).
Step 6: Shikimate 3-phosphate => 5-O-(1-Carboxyvinyl)-3-phosphoshikimate. Phosphoenolpyruvate + Shikimate 3-phosphate <=> Orthophosphate + 5-O-(1-Carboxyvinyl)-3-phosphoshikimate (R03460, EC 2.5.1.19). Catalysed by 3-phosphoshikimate 1-carboxyvinyltransferase: aroA (MMAN_28390).
Step 7: 5-O-(1-Carboxyvinyl)-3-phosphoshikimate => Chorismate. 5-O-(1-Carboxyvinyl)-3-phosphoshikimate <=> Chorismate + Orthophosphate (R01714, EC 4.2.3.5). Catalysed by chorismate synthase: aroC (MMAN_05840).

Reaction sequence 15 (genes listed for only part of it)
Step 1: Chorismate => Anthranilate. Chorismate + Ammonia <=> Anthranilate + Pyruvate + H2O (R00985, EC 4.1.3.27). Catalysed by anthranilate synthase component I: trpE (MMAN_08430). Alternatively: Chorismate + L-Glutamine <=> Anthranilate + Pyruvate + L-Glutamate (R00986, EC 4.1.3.27). Catalysed by anthranilate synthase component I: trpE.
Step 2: Anthranilate => N-(5-Phospho-D-ribosyl)anthranilate. Reaction R01073. No gene is listed for this step.
Step 3: N-(5-Phospho-D-ribosyl)anthranilate <=> 1-(2-Carboxyphenylamino)-1-deoxy-D-ribulose 5-phosphate (R03509, EC 5.3.1.24). Catalysed by phosphoribosyl isomerase A: priA_2.
Step 4: 1-(2-Carboxyphenylamino)-1-deoxy-D-ribulose 5-phosphate => Indoleglycerol phosphate. 1-(2-Carboxyphenylamino)-1-deoxy-D-ribulose 5-phosphate <=> Indoleglycerol phosphate + CO2 + H2O (R03508, EC 4.1.1.48). Catalysed by indole-3-glycerol phosphate synthase: trpC (MMAN_08450).
Step 5: Indoleglycerol phosphate => L-Tryptophan. L-Serine + Indoleglycerol phosphate <=> L-Tryptophan + D-Glyceraldehyde 3-phosphate + H2O (R02722, EC 4.2.1.20). Catalysed by tryptophan synthase alpha chain: trpA (MMAN_08470); tryptophan synthase beta chain: trpB (MMAN_08460).

Reaction sequence 16
Step 1: Chorismate <=> Prephenate (R01715, EC 5.4.99.5). Catalysed by chorismate mutase: MMAN_12480, MMAN_52760.
Step 2: Prephenate => Phenylpyruvate. Prephenate <=> Phenylpyruvate + H2O + CO2 (R01373, EC 4.2.1.51). Catalysed by prephenate dehydratase: pheA (MMAN_44430).
Step 3: Phenylpyruvate => L-Phenylalanine. L-Phenylalanine + 2-Oxoglutarate <=> Phenylpyruvate + L-Glutamate (R00694, EC 2.6.1.9). Catalysed by histidinol-phosphate aminotransferase: hisC, MMAN_17820, MMAN_31250, pat.

Reaction sequence 17
Step 1: Chorismate => Prephenate. Reaction R01715 (MMAN_12480, MMAN_52760), as in step 1 of reaction sequence 16.
Step 2: Prephenate => 3-(4-Hydroxyphenyl)pyruvate. Prephenate + NAD+ <=> 3-(4-Hydroxyphenyl)pyruvate + CO2 + NADH + H+ (R01728, EC 1.3.1.12). Catalysed by prephenate dehydrogenase: tyrA (MMAN_45340).
Step 3: 3-(4-Hydroxyphenyl)pyruvate => L-Tyrosine. L-Tyrosine + 2-Oxoglutarate <=> 3-(4-Hydroxyphenyl)pyruvate + L-Glutamate (R00734, EC 2.6.1.9). Catalysed by histidinol-phosphate aminotransferase: hisC, MMAN_17820, MMAN_31250, pat.

Reaction sequence 18 (genes listed for only part of it)
Step 1: Pyruvate => (R)-2-Methylmalate. Reaction R07399. No gene is listed for this step.
Step 2: (R)-2-Methylmalate => 2-Methylmaleate. (R)-2-Methylmalate <=> 2-Methylmaleate + H2O (R03896, EC 4.2.1.35). Catalysed by 3-isopropylmalate/(R)-2-methylmalate dehydratase large subunit: leuC (MMAN_01250), MMAN_23640; 3-isopropylmalate/(R)-2-methylmalate dehydratase small subunit: leuD_1 (MMAN_01260), leuD_2 (MMAN_23660).
Step 3: 2-Methylmaleate => D-erythro-3-Methylmalate. 2-Methylmaleate + H2O <=> D-erythro-3-Methylmalate (R03898, EC 4.2.1.35). Catalysed by 3-isopropylmalate/(R)-2-methylmalate dehydratase large subunit: leuC, MMAN_23640; 3-isopropylmalate/(R)-2-methylmalate dehydratase small subunit: leuD_1, leuD_2.
Step 4: D-erythro-3-Methylmalate => 2-Oxobutanoate. 2-Oxobutanoate + CO2 + NADH + H+ <=> D-erythro-3-Methylmalate + NAD+ (R00994, EC 1.1.1.85). Catalysed by 3-isopropylmalate dehydrogenase: leuB (MMAN_01180).

Reaction sequence 19 (genes listed for only part of it)
Step 1: D-Ribulose 5-phosphate + Formaldehyde <=> D-arabino-Hex-3-ulose 6-phosphate. Reaction R05338. No gene is listed for this step.
Step 2: D-arabino-Hex-3-ulose 6-phosphate <=> D-Fructose 6-phosphate. Reaction R05339. No gene is listed for this step.
Step 3: D-Fructose 6-phosphate <=> D-Fructose 1,6-bisphosphate. ATP + D-Fructose 6-phosphate <=> ADP + D-Fructose 1,6-bisphosphate (R00756, EC 2.7.1.11). Catalysed by 6-phosphofructokinase 2: pfkB (MMAN_14070); ATP-dependent phosphofructokinase / diphosphate-dependent phosphofructokinase: pfkA (MMAN_01060).
Step 4: D-Fructose 1,6-bisphosphate <=> D-Glyceraldehyde 3-phosphate. D-Fructose 1,6-bisphosphate <=> Glycerone phosphate + D-Glyceraldehyde 3-phosphate (R01068, EC 4.1.2.13). Catalysed by fructose-bisphosphate aldolase, class I: MMAN_39410; fructose-bisphosphate aldolase, class II: fba (MMAN_35110).

Further reactions
* L-Threonine => 2-Oxobutanoate. L-Threonine <=> 2-Oxobutanoate + Ammonia (R00996, EC 4.3.1.19). Catalysed by threonine dehydratase: ilvA (MMAN_08060).
* L-Methionine => S-Adenosyl-L-methionine. Orthophosphate + Diphosphate + S-Adenosyl-L-methionine <=> ATP + L-Methionine + H2O (R00177, EC 2.5.1.6). Catalysed by S-adenosylmethionine synthetase: metK (MMAN_06220).
* O-Phospho-L-homoserine => L-Threonine. O-Phospho-L-homoserine + H2O <=> L-Threonine + Orthophosphate (R01466, EC 4.2.3.1). Catalysed by threonine synthase: thrC (MMAN_25960).
* L-Arogenate => L-Phenylalanine. L-Arogenate <=> L-Phenylalanine + H2O + CO2 (R00691, EC 4.2.1.51). Catalysed by prephenate dehydratase: pheA.
* D-Ribose 5-phosphate => 5-Phospho-alpha-D-ribose 1-diphosphate. ATP + D-Ribose 5-phosphate <=> AMP + 5-Phospho-alpha-D-ribose 1-diphosphate (R01049, EC 2.7.6.1). Catalysed by ribose-phosphate pyrophosphokinase: MMAN_26940, prs (MMAN_53750).
* Pyruvate => Oxaloacetate. ATP + Pyruvate + HCO3- <=> ADP + Orthophosphate + Oxaloacetate (R00344, EC 6.4.1.1). Catalysed by pyruvate carboxylase: pyc (MMAN_45540).
* 3-Methyl-2-oxobutanoic acid => alpha-Isopropylmalate. alpha-Isopropylmalate + CoA <=> Acetyl-CoA + 3-Methyl-2-oxobutanoic acid + H2O (R01213, EC 2.3.3.13). Catalysed by 2-isopropylmalate synthase: leuA (MMAN_46190).
* alpha-Isopropylmalate => (2R,3S)-3-Isopropylmalate. (2R,3S)-3-Isopropylmalate <=> alpha-Isopropylmalate (R10170, EC 4.2.1.33). Catalysed by 3-isopropylmalate/(R)-2-methylmalate dehydratase large subunit: leuC, MMAN_23640; 3-isopropylmalate/(R)-2-methylmalate dehydratase small subunit: leuD_1, leuD_2.
* (2R,3S)-3-Isopropylmalate => 4-Methyl-2-oxopentanoate. (2R,3S)-3-Isopropylmalate + NAD+ <=> 4-Methyl-2-oxopentanoate + CO2 + NADH + H+ (R10052, EC 1.1.1.85). Catalysed by 3-isopropylmalate dehydrogenase: leuB.
* L-Aspartate => L-Asparagine. ATP + L-Aspartate + L-Glutamine + H2O <=> AMP + Diphosphate + L-Asparagine + L-Glutamate (R00578, EC 6.3.5.4). Catalysed by asparagine synthase (glutamine-hydrolysing): asnB_1 (MMAN_09970), asnB_2 (MMAN_17330).
* L-Glutamate => L-Glutamine. ATP + L-Glutamate + Ammonia <=> ADP + Orthophosphate + L-Glutamine (R00253, EC 6.3.1.2). Catalysed by glutamine synthetase: glnA4 (MMAN_02330), glnA3 (MMAN_12360), glnA1 (MMAN_17550), glnA2 (MMAN_17610).
* L-Glutamine => L-Glutamate. 2 L-Glutamate + NADP+ <=> L-Glutamine + 2-Oxoglutarate + NADPH + H+ (R00114, EC 1.4.1.13). Catalysed by glutamate synthase (NADPH) large chain: gltB (MMAN_44200); glutamate synthase (NADPH) small chain: gltD (MMAN_44210).
* Glycine <=> L-Serine. 5,10-Methylenetetrahydrofolate + Glycine + H2O <=> Tetrahydrofolate + L-Serine (R00945, EC 2.1.2.1). Catalysed by glycine hydroxymethyltransferase: glyA1 (MMAN_54470).
* L-Serine => Pyruvate. L-Serine <=> Pyruvate + Ammonia (R00220, EC 4.3.1.19). Catalysed by threonine dehydratase: ilvA.
* 2-Oxoglutarate <=> L-Glutamate. L-Alanine + 2-Oxoglutarate <=> Pyruvate + L-Glutamate (R00258, EC 2.6.1.2). Catalysed by alanine-synthesizing transaminase: aspC (MMAN_35420).
* (S)-1-Pyrroline-5-carboxylate => L-Proline. L-Proline + NAD+ <=> (S)-1-Pyrroline-5-carboxylate + NADH + H+ (R01248, EC 1.5.1.2). Catalysed by pyrroline-5-carboxylate reductase: proC.
* O-Phospho-L-serine => L-Cysteine. O-Phospho-L-serine + Hydrogen sulfide <=> L-Cysteine + Orthophosphate (R07274, EC 2.5.1.47). Catalysed by cysteine synthase: cysK1, MMAN_46790.
* L-Histidinol => L-Histidine. L-Histidinol + 2 NAD+ + H2O <=> L-Histidine + 2 NADH + 2 H+ (R01158, EC 1.1.1.23). Catalysed by histidinol dehydrogenase: hisD.
* L-Leucine <=> 4-Methyl-2-oxopentanoate. L-Leucine + 2-Oxoglutarate <=> 4-Methyl-2-oxopentanoate + L-Glutamate (R01090, EC 2.6.1.42). Catalysed by branched-chain amino acid aminotransferase: MMAN_16030, ilvE.

This pathway is Biosynthesis of amino acids - Mycobacterium mantenii.
KEGG pathway mman01230
Class: Pathway map

Modules complete in this genome
* Valine/isoleucine biosynthesis, pyruvate => valine / 2-oxobutanoate => isoleucine (M00019)
* Serine biosynthesis, glycerate-3P => serine (M00020)
* Cysteine biosynthesis, serine => cysteine (M00021)
* Histidine biosynthesis, PRPP => histidine (M00026)
* Ornithine biosynthesis, glutamate => ornithine (M00028)
* Cysteine biosynthesis, homocysteine + serine => cysteine (M00338)
* Citrate cycle, first carbon oxidation, oxaloacetate => 2-oxoglutarate (M00010)
* Glycolysis, core module involving three-carbon compounds (M00002)
* PRPP biosynthesis, ribose-5P => PRPP (M00005)
* Pentose phosphate pathway, non-oxidative phase, fructose-6P => ribose-5P (M00007)
* Proline biosynthesis, glutamate => proline (M00015)
* Lysine biosynthesis, succinyl-DAP pathway, aspartate => lysine (M00016)
* Methionine biosynthesis, aspartate => homoserine => methionine (M00017)
* Threonine biosynthesis, aspartate => homoserine => threonine (M00018)
* Isoleucine biosynthesis, threonine => 2-oxobutanoate => isoleucine (M00570)
* Leucine biosynthesis, 2-oxoisovalerate => 2-oxoisocaproate (M00432)
* Arginine biosynthesis, ornithine => arginine (M00844)
